# Phenylalanine metabolism - Corynebacterium pseudotuberculosis 48252
KEGG pathway cpse00360
Organism: Corynebacterium pseudotuberculosis 48252 (Prokaryotes > Bacteria > Actinomycetota > Corynebacterium)
The steps and any description are KEGG's general ones. This genome's genes are matched to them by orthology.
Class: Metabolism > Amino acid metabolism

## Reactions
Phenylpyruvate <=> L-Phenylalanine. L-Phenylalanine + 2-Oxoglutarate <=> Phenylpyruvate + L-Glutamate (R00694, EC 2.6.1.9). Catalysed by histidinol-phosphate aminotransferase: CPTA_00649, CPTA_01945, CPTA_02085.
